Porphyrin and chlorophyll metabolism in Liquorilactobacillus vini DSM 20605
Subsystem of Lactobacillus vini DSM 20605 (Tjmoutinho/Lactobacillus), a genome-scale metabolic model of Liquorilactobacillus vini DSM 20605. It holds 15 reactions and 3 genes.
The model file names no subsystems; reactions are grouped by the subsystem or pathway that their identifiers have in BiGG, VMH, KEGG or MetaCyc, so a group may be only a fragment of its pathway.

reaction | equation | compartment | EC | gene rule | PMID
L-Glutamate:tRNA(Glu) ligase (AMP-forming) | ATP + L-Glutamate + tRNA-Glu => PPi + AMP + H+ + L-Glutamyl-tRNA-Glu | cytosol | 6.1.1.17, 6.1.1.24 | 1133569_._4_._peg_._838 | -
protoheme ferro-lyase (protoporphyrin-forming) | Protoporphyrin + Fe2+ <=> Heme + 2 H+ | cytosol | 4.99.1.1 | 1133569_._4_._peg_._534 | -
Nicotinate-nucleotide:dimethylbenzimidazole phospho-D-ribosyltransferase | Nicotinate ribonucleotide + Dimethylbenzimidazole => H+ + Niacin + alpha-Ribazole 5'-phosphate | cytosol | 2.4.2.21 | - | -
alpha-ribazole 5-phosphate phosphatase | H2O + alpha-Ribazole 5'-phosphate => Phosphate + alpha-Ribazole | cytosol | 3.1.3.73 | - | -
Adenosylcobalamin 5'-phosphate synthase | alpha-Ribazole + Adenosylcobinamide-GDP => H+ + GMP + Calomide | cytosol | 2.7.8.26 | - | -
ATP:cobinamide Cobeta-adenosyltransferase | ATP + H+ + Cobinamide => Triphosphate + Adenosyl cobinamide | cytosol | 2.5.1.17 | - | -
Adenosyl cobinamide kinase | ATP + Adenosyl cobinamide <=> ADP + H+ + Adenosyl cobinamide phosphate | cytosol | 2.7.1.156 | 1133569_._4_._peg_._382 | -
rxn04413 | GTP + Adenosyl cobinamide <=> GDP + H+ + Adenosyl cobinamide phosphate | cytosol | 2.7.1.156 | 1133569_._4_._peg_._382 | -
Adenosyl cobinamide phosphate guanyltransferase | GTP + Adenosyl cobinamide phosphate => PPi + H+ + Adenosylcobinamide-GDP | cytosol | 2.7.7.62 | - | -
Protoporphyrinogen-IX:oxygen oxidoreductase | 6 H2O + 2 Protoporphyrin => 3 O2 + 2 ProtoporphyrinogenIX | cytosol | 1.3.3.4 | - | -
Coproporphyrinogen:oxygen oxidoreductase(decarboxylating) | 2 H2O + 2 CO2 + ProtoporphyrinogenIX => O2 + 2 H+ + CoproporphyrinogenIII | cytosol | 1.3.3.3 | - | -
Uroporphyrinogen-III carboxy-lyase | 4 CO2 + CoproporphyrinogenIII => 4 H+ + UroporphyrinogenIII | cytosol | 4.1.1.37 | - | -
S-Adenosyl-L-methionine:uroporphyrin-III C-methyltransferase | 2 S-Adenosyl-L-methionine + UroporphyrinogenIII => 2 S-Adenosyl-homocysteine + H+ + Precorrin 2 | cytosol | 2.1.1.107 | - | -
S-Adenosyl-L-methionine:uroporphyrin-III C-methyltransferase | NAD + Precorrin 2 => NADH + 2 H+ + Sirohydrochlorin | cytosol | 1.3.1.76 | - | -
S-Adenosyl-L-methionine:uroporphyrin-III C-methyltransferase | Sirohydrochlorin + Fe2+ => 2 H+ + Siroheme | cytosol | 4.99.1.4 | - | -